One subsystem of Lactobacillus kefiranofaciens subsp. kefirgranum DSM 10550 = JCM 8572 (Tjmoutinho/Lactobacillus), a genome-scale metabolic model of Lactobacillus kefiranofaciens subsp. kefirgranum DSM 10550 = JCM 8572: 52 reactions and 38 genes.
The model file names no subsystems; reactions are grouped by the subsystem or pathway that their identifiers have in BiGG, VMH, KEGG or MetaCyc, so a group may be only a fragment of its pathway.

- H2O + ATP => ADP + Phosphate + H+ in the cytosol. ATP phosphohydrolase (protein-secreting) (EC 3.6.1.15, 3.6.1.3, 3.6.1.5), encoded by 1423828_._4_._peg_._223.
- H2O + Guanosine 3',5'-bis(diphosphate) => PPi + GDP in the cytosol. guanosine-3',5'-bis(diphosphate) 3'-diphosphohydrolase (EC 3.1.7.2), encoded by 1423828_._4_._peg_._1681.
- ATP + AMP + H+ <=> 2 ADP in the cytosol. ATP:AMP phosphotransferase (EC 2.7.4.3), encoded by 1423828_._4_._peg_._1080.
- GTP + trdrd => H2O + dGTP + trdox in the cytosol. 2'-Deoxyguanosine 5'-triphosphate:oxydized-thioredoxin 2'-oxidoreductase (EC 1.17.4.2), encoded by 1423828_._4_._peg_._502.
- ATP + Deoxyguanosine <=> ADP + H+ + dGMP in the cytosol. ATP:deoxyguanosine 5'-phosphotransferase (EC 2.7.1.113), encoded by ((1423828_._4_._peg_._2137 or 1423828_._4_._peg_._2138) and (1423828_._4_._peg_._2137 or 1423828_._4_._peg_._2138)) or (1423828_._4_._peg_._2137 or 1423828_._4_._peg_._2138).
- ATP + H+ + dGMP <=> ADP + dGDP in the cytosol. ATP:(d)GMP phosphotransferase (EC 2.7.4.12, 2.7.4.8), encoded by 1423828_._4_._peg_._675 or 1423828_._4_._peg_._675.
- H2O + Adenosine <=> D-Ribose + Adenine in the cytosol. Adenosine ribohydrolase (EC 3.2.2.1, 3.2.2.7, 3.2.2.8), encoded by 1423828_._4_._peg_._1609.
- H2O + Xanthosine <=> D-Ribose + XAN in the cytosol. Xanthosine ribohydrolase (EC 3.2.2.1, 3.2.2.8), encoded by 1423828_._4_._peg_._1609.
- H2O + Inosine <=> D-Ribose + HYXN in the cytosol. Inosine ribohydrolase (EC 3.2.2.1, 3.2.2.2, 3.2.2.8), encoded by 1423828_._4_._peg_._1609.
- H2O + Guanosine <=> D-Ribose + Guanine in the cytosol. Guanosine ribohydrolase (EC 3.2.2.1, 3.2.2.8), encoded by 1423828_._4_._peg_._1609.
- Phosphate + Guanosine <=> Guanine + Ribose 1-phosphate in the cytosol. guanosine:phosphate alpha-D-ribosyltransferase (EC 2.4.2.1, 2.4.2.15), encoded by 1423828_._4_._peg_._242.
- PRPP + Guanine => PPi + H+ + GMP in the cytosol. GMP:diphosphate 5-phospho-alpha-D-ribosyltransferase (EC 2.4.2.22, 2.4.2.7, 2.4.2.8), encoded by 1423828_._4_._peg_._1257 or 1423828_._4_._peg_._1461.
- NADPH + 2 H+ + GMP => NADP + NH3 + IMP in the cytosol. inosine-5'-phosphate:NADP+ oxidoreductase (aminating) (EC 1.6.6.8, 1.7.1.7), encoded by 1423828_._4_._peg_._453.
- GTP + L-Aspartate + IMP => Phosphate + GDP + 2 H+ + Adenylosuccinate in the cytosol. IMP:L-aspartate ligase (GDP-forming) (EC 6.3.4.4), encoded by 1423828_._4_._peg_._454.
- Adenylosuccinate <=> AMP + Fumarate in the cytosol. N6-(1,2-dicarboxyethyl)AMP AMP-lyase (fumarate-forming) (EC 4.3.2.2), encoded by 1423828_._4_._peg_._455 or 1423828_._4_._peg_._455.
- SAICAR <=> H+ + Fumarate + AICAR in the cytosol. 1-(5'-Phosphoribosyl)-5-amino-4-(N-succinocarboxamide)-imidazole AMP-lyase (EC 4.3.2.2), encoded by 1423828_._4_._peg_._455 or 1423828_._4_._peg_._455.
- 10-Formyltetrahydrofolate + AICAR <=> Tetrahydrofolate + FAICAR in the cytosol. 10-Formyltetrahydrofolate:5'-phosphoribosyl-5-amino-4-imidazolecarboxamide formyltransferase (EC 2.1.2.3), encoded by 1423828_._4_._peg_._1842 and 1423828_._4_._peg_._1842.
- H2O + IMP <=> FAICAR in the cytosol. IMP 1,2-hydrolase (decyclizing) (EC 2.1.2.3, 3.5.4.10), encoded by 1423828_._4_._peg_._1842 and 1423828_._4_._peg_._1842.
- H2O + NAD + IMP <=> NADH + H+ + XMP in the cytosol. IMP:NAD+ oxidoreductase (EC 1.1.1.205), encoded by 1423828_._4_._peg_._845.
- ATP + H+ + GMP <=> ADP + GDP in the cytosol. ATP:GMP phosphotransferase (EC 2.7.4.8), encoded by 1423828_._4_._peg_._675 or 1423828_._4_._peg_._675.
- Phosphate + Deoxyguanosine <=> Guanine + deoxyribose-1-phosphate in the cytosol. Deoxyguanosine:orthophosphate ribosyltransferase (EC 2.4.2.1, 2.4.2.4), encoded by 1423828_._4_._peg_._242.
- H2O + H+ + Guanine => NH3 + XAN in the cytosol. Guanine aminohydrolase (EC 3.5.4.3), encoded by 1423828_._4_._peg_._2064.
- PRPP + XAN => PPi + H+ + XMP in the cytosol. XMP:pyrophosphate phosphoribosyltransferase (EC 2.4.2.22, 2.4.2.8), encoded by (1423828_._4_._peg_._1257 or 1423828_._4_._peg_._1461) or 1423828_._4_._peg_._1145.
- Phosphate + Xanthosine <=> XAN + Ribose 1-phosphate in the cytosol. Xanthosine:orthophosphate ribosyltransferase (EC 2.4.2.-, 2.4.2.1), encoded by 1423828_._4_._peg_._242.
- Phosphate + Inosine <=> HYXN + Ribose 1-phosphate in the cytosol. inosine:phosphate alpha-D-ribosyltransferase (EC 2.4.2.1, 2.4.2.15), encoded by 1423828_._4_._peg_._242.
- PRPP + HYXN => PPi + H+ + IMP in the cytosol. IMP:diphosphate phospho-D-ribosyltransferase (EC 2.4.2.8), encoded by 1423828_._4_._peg_._1257 or 1423828_._4_._peg_._1461.
- Phosphate + Deoxyinosine <=> HYXN + deoxyribose-1-phosphate in the cytosol. Deoxyinosine:orthophosphate ribosyltransferase (EC 2.4.2.1, 2.4.2.4), encoded by 1423828_._4_._peg_._242.
- Phosphate + Deoxyadenosine <=> Adenine + deoxyribose-1-phosphate in the cytosol. Deoxyadenosine:orthophosphate ribosyltransferase (EC 2.4.2.1), encoded by 1423828_._4_._peg_._242.
- PRPP + Adenine => PPi + AMP + H+ in the cytosol. AMP:diphosphate phospho-D-ribosyltransferase (EC 2.4.2.7, 2.4.2.8), encoded by 1423828_._4_._peg_._131 or 1423828_._4_._peg_._66.
- Phosphate + Adenosine <=> Adenine + Ribose 1-phosphate in the cytosol. Adenosine:phosphate alpha-D-ribosyltransferase (EC 2.4.2.1), encoded by 1423828_._4_._peg_._242.
- Phosphate + Urate-3-ribonucleoside <=> Urate + Ribose 1-phosphate in the cytosol. urate-3-ribonucleoside:phosphate D-ribosyltransferase (EC 2.4.2.16), encoded by 1423828_._4_._peg_._244.
- H2O + L-Glutamine + PRPP => PPi + L-Glutamate + H+ + 5-Phosphoribosylamine in the cytosol. 5-phosphoribosylamine:diphosphate phospho-alpha-D-ribosyltransferase (glutamate-amidating) (EC 2.4.2.14), encoded by 1423828_._4_._peg_._1840.
- ATP + Glycine + 5-Phosphoribosylamine => ADP + Phosphate + H+ + GAR in the cytosol. 5-Phospho-D-ribosylamine:glycine ligase (ADP-forming) (EC 6.3.4.13), encoded by 1423828_._4_._peg_._1843.
- ATP + L-Aspartate + 5'-Phosphoribosyl-4-carboxy-5-aminoimidazole => ADP + Phosphate + H+ + SAICAR in the cytosol. 1-(5-Phosphoribosyl)-5-amino-4-carboxyimidazole:L-aspartate ligase (ADP-forming) (EC 6.3.2.6), encoded by 1423828_._4_._peg_._1836 or 1423828_._4_._peg_._1841.
- H2O + ADPribose => AMP + 2 H+ + ribose-5-phosphate in the cytosol. ADPribose ribophosphohydrolase (EC 3.6.1.-, 3.6.1.13, 3.6.1.21), encoded by 1423828_._4_._peg_._1561.
- ATP + Deoxyadenosine <=> ADP + H+ + dAMP in the cytosol. ATP:deoxyadenosine 5'-phosphotransferase (EC 2.7.1.76), encoded by (1423828_._4_._peg_._2137 or 1423828_._4_._peg_._2138) and (1423828_._4_._peg_._2137 or 1423828_._4_._peg_._2138).
- ATP + H+ + dAMP <=> ADP + dADP in the cytosol. ATP:dAMP phosphotransferase (EC 2.7.4.11, 2.7.4.3), encoded by 1423828_._4_._peg_._1080.
- ADP + trdrd => H2O + dADP + trdox in the cytosol. 2'-Deoxyadenosine 5'-diphosphate:oxidized-thioredoxin 2'-oxidoreductase (EC 1.17.4.1), encoded by 1423828_._4_._peg_._118 and 1423828_._4_._peg_._119.
- ATP + GTP <=> AMP + 2 H+ + Guanosine 5'-triphosphate,3'-diphosphate in the cytosol. ATP:GTP 3'-diphosphotransferase (EC 2.7.6.5), encoded by 1423828_._4_._peg_._1681 or (1423828_._4_._peg_._1428 or 1423828_._4_._peg_._169).
- ATP => PPi + H+ + cAMP in the cytosol. ATP diphosphate-lyase (cyclizing; 3',5'-cyclic-AMP-forming) (EC 4.6.1.1), encoded by 1423828_._4_._peg_._1429 or 1423828_._4_._peg_._1429.
- H2O + 2',3'-Cyclic AMP => H+ + 3'-AMP in the cytosol. 2',3'-Cyclic AMP 3'-nucleotidohydrolase (EC 3.1.4.16), encoded by 1423828_._4_._peg_._1700.
- H2O + 2',3'-Cyclic GMP => H+ + Gp in the cytosol. 2',3'-Cyclic GMP 3'-nucleotidohydrolase (EC 3.1.4.16), encoded by 1423828_._4_._peg_._1700.
- H2O + ATP + L-Glutamine + N-Formyl-GAR => ADP + Phosphate + L-Glutamate + H+ + 5'-Phosphoribosylformylglycinamidine in the cytosol. 5'-Phosphoribosylformylglycinamide:L-glutamine amido-ligase (ADP-forming) (EC 6.3.5.3), encoded by 1423828_._4_._peg_._1837 and 1423828_._4_._peg_._1838 and 1423828_._4_._peg_._1839.
- ATP + 5'-Phosphoribosylformylglycinamidine <=> ADP + Phosphate + H+ + AIR in the cytosol. 2-(Formamido)-N1-(5-phosphoribosyl)acetamidine cyclo-ligase (ADP-forming) (EC 6.3.3.1), encoded by 1423828_._4_._peg_._1841 or 1423828_._4_._peg_._1841.
- ATP + Adenosine <=> ADP + AMP + H+ in the cytosol. ATP:adenosine 5'-phosphotransferase (EC 2.7.1.20, 2.7.1.74), encoded by 1423828_._4_._peg_._2054.
- GDP + trdrd => H2O + dGDP + trdox in the cytosol. 2'-Deoxyguanosine 5'-diphosphate:oxidized-thioredoxin 2'-oxidoreductase (EC 1.17.4.1), encoded by 1423828_._4_._peg_._118 and 1423828_._4_._peg_._119.
- ATP + CO2 + NH3 <=> ADP + 2 H+ + Carbamoylphosphate in the cytosol. ATP:carbamate phosphotransferase (EC 2.7.2.2), encoded by 1423828_._4_._peg_._77.
- H2O + 5-Hydroxyisourate => H+ + 5-Hydroxy-2-oxo-4-ureido-2,5-dihydro-1H-imidazole-5-carboxylate in the cytosol. 5-Hydroxyisourate amidohydrolase (EC 3.5.2.17), encoded by 1423828_._4_._peg_._619.
- 5-Hydroxy-2-oxo-4-ureido-2,5-dihydro-1H-imidazole-5-carboxylate => CO2 + (R)-Allantoin in the cytosol. rxn04457, no gene assigned.
- H2O + H+ + Deoxyadenosine => NH3 + Deoxyinosine in the cytosol. Deoxyadenosine aminohydrolase (EC 3.5.4.4), encoded by 1423828_._4_._peg_._2064.
- H2O + H+ + Adenosine => NH3 + Inosine in the cytosol. Adenosine aminohydrolase (EC 3.5.4.4), encoded by 1423828_._4_._peg_._2064.
- ATP + trdrd => H2O + dATP + trdox in the cytosol. 2'-Deoxyadenosine 5'-triphosphate:oxydized-thioredoxin 2'-oxidoreductase (EC 1.17.4.2), encoded by 1423828_._4_._peg_._502.

Genes: 1423828_._4_._peg_._1257, 1423828_._4_._peg_._1461, 1423828_._4_._peg_._223, 1423828_._4_._peg_._242, 1423828_._4_._peg_._455, 1423828_._4_._peg_._1681, 1423828_._4_._peg_._453, 1423828_._4_._peg_._1080, 1423828_._4_._peg_._502, 1423828_._4_._peg_._2137, 1423828_._4_._peg_._2138, 1423828_._4_._peg_._1609, 1423828_._4_._peg_._131, 1423828_._4_._peg_._66, 1423828_._4_._peg_._1840, 1423828_._4_._peg_._454, 1423828_._4_._peg_._675, 1423828_._4_._peg_._1836, 1423828_._4_._peg_._1841, 1423828_._4_._peg_._1145, 1423828_._4_._peg_._1842, 1423828_._4_._peg_._1561, 1423828_._4_._peg_._1843, 1423828_._4_._peg_._244, 1423828_._4_._peg_._118, 1423828_._4_._peg_._119, 1423828_._4_._peg_._1428, 1423828_._4_._peg_._169, 1423828_._4_._peg_._1429, 1423828_._4_._peg_._1700, 1423828_._4_._peg_._845, 1423828_._4_._peg_._1837, 1423828_._4_._peg_._1838, 1423828_._4_._peg_._1839, 1423828_._4_._peg_._2054, 1423828_._4_._peg_._77, 1423828_._4_._peg_._619, 1423828_._4_._peg_._2064

Subsystem: Purine metabolism